Inorganic Ion Transport and Metabolism in an organism or community that the file does not name
Subsystem of SRR9205642.asm1 (Gibbons-Lab/2021_microbiome_course_data), a genome-scale metabolic model of an organism or community that the file does not name. It holds 47 reactions and 53 genes.
The model file names no subsystems; reactions are grouped by the subsystem or pathway that their identifiers have in BiGG, VMH, KEGG or MetaCyc, so a group may be only a fragment of its pathway.

reaction | equation | compartment | EC | gene rule | PMID
Calcium / sodium antiporter (1:1) | Calcium [cytosol] + Sodium [periplasm] ⇌ Calcium [periplasm] + Sodium [cytosol] | several | - | k141_11_8 | -
Copper (Cu+2) ABC transporter (periplasm) | ATP [cytosol] + Copper [cytosol] + H2O [cytosol] → ADP [cytosol] + Copper [periplasm] + H+ [cytosol] + Phosphate [cytosol] | several | 3.6.3.4 | k141_34_126 or k141_37_297 | -
Iron (II) transport via ABC system (periplasm) | ATP [cytosol] + Fe2+ [periplasm] + H2O [cytosol] → ADP [cytosol] + Fe2+ [cytosol] + H+ [cytosol] + Phosphate [cytosol] | several | - | k141_34_62 | -
Ferroxidase | 4 Fe2+ + 4 H+ + O2 → 4 Iron (Fe3+) + 2 H2O | cytosol | 1.16.3.1 | k141_34_92 | -
Iron (II) transport in via proton symport (periplasm) | Fe2+ [periplasm] + H+ [periplasm] → Fe2+ [cytosol] + H+ [cytosol] | several | - | k141_14_170 | -
Iron transport from ferric-dicitrate via ABC system (periplasm) | ATP [cytosol] + Fe(III)dicitrate [periplasm] + H2O [cytosol] → ADP [cytosol] + 2 Citrate [cytosol] + Iron (Fe3+) [cytosol] + H+ [cytosol] + Phosphate [cytosol] | several | - | k141_44_398 or k141_49_6 or (k141_34_194 and k141_37_489) | -
Fe-enterobactin transport via ABC system (periplasm) | ATP [cytosol] + Fe-enterobactin [periplasm] + H2O [cytosol] → ADP [cytosol] + Fe-enterobactin [cytosol] + H+ [cytosol] + Phosphate [cytosol] | several | 3.6.3.34 | k141_34_194 and k141_37_489 | -
Fe-enterobactin reduction via nadph | 2 Fe-enterobactin + NADPH → 2 Enterochelin + 2 Fe2+ + H+ + NADP+ | cytosol | - | - | -
Enterochelin transport (secretion periplasm) | Enterochelin [periplasm] + H+ [periplasm] → Enterochelin [extracellular space] + H+ [cytosol] | several | - | - | -
Ferroxidase | 4 Fe2+ + 4 H+ + O2 → 4 Iron (Fe3+) + 2 H2O | periplasm | 1.16.3.1 | - | -
Iron (III) transport via ABC system (periplasm to cytoplasm) | ATP [cytosol] + Iron (Fe3+) [periplasm] + H2O [cytosol] → ADP [cytosol] + Iron (Fe3+) [cytosol] + H+ [cytosol] + Phosphate [cytosol] | several | 3.6.3.30 | k141_44_225 | -
Mercury (Hg+2) ABC transporter (periplasm) | ATP [cytosol] + H2O [cytosol] + Mercury charged 2 [cytosol] → ADP [cytosol] + H+ [cytosol] + Mercury charged 2 [periplasm] + Phosphate [cytosol] | several | - | k141_34_126 | -
Magnesium (+2) transport in via diffusion | Magnesium [periplasm] → Magnesium [cytosol] | several | - | k141_17_489 | -
Magnesium (Mg+2) ABC transporter (ubtake, periplasm) | ATP [cytosol] + H2O [cytosol] + Magnesium [periplasm] → ADP [cytosol] + H+ [cytosol] + Magnesium [cytosol] + Phosphate [cytosol] | several | 3.6.3.2 | k141_29_49 or k141_2_15 or (k141_17_489 and k141_40_326) | -
Sodium proton antiporter (H:NA is 2) (periplasm) | 2 H+ [periplasm] + Sodium [cytosol] → 2 H+ [cytosol] + Sodium [periplasm] | several | - | k141_14_177 | -
Sodium transport out via proton antiport (cytoplasm to periplasm) | H+ [periplasm] + Sodium [cytosol] → H+ [cytosol] + Sodium [periplasm] | several | - | k141_17_188 or k141_34_69 or k141_40_359 or k141_44_261 or k141_44_9 | -
Ammonia reversible transport (periplasm) | Ammonium [periplasm] ⇌ Ammonium [cytosol] | several | - | none (spontaneous) | -
O2 transport via diffusion (periplasm) | O2 [periplasm] ⇌ O2 [cytosol] | several | - | none (spontaneous) | -
Phosphate export via facillated diffusion (periplasm) | Phosphate [cytosol] → Phosphate [periplasm] | several | - | k141_2_18 | -
Phosphate transport via ABC system (uptake, periplasm) | ATP [cytosol] + H2O [cytosol] + Phosphate [periplasm] → ADP [cytosol] + H+ [cytosol] + 2 Phosphate [cytosol] | several | 3.6.3.27 | k141_44_115 and k141_44_116 and k141_44_117 | -
Salmochelin S4 Fe III transport via ABC system periplasm | ATP [cytosol] + H2O [cytosol] + Salmochelin-S4-Fe-III [periplasm] → ADP [cytosol] + H+ [cytosol] + Phosphate [cytosol] + Salmochelin-S4-Fe-III [cytosol] | several | - | k141_34_194 and k141_37_489 | -
Salmochelin S4 Fe III reduction Fe III unloading | Reduced FMN + 2 Salmochelin-S4-Fe-III → 2 Fe2+ + FMN C17H19N4O9P + 4 H+ + 2 Salmochelin-S4 | cytosol | - | - | -
Salmochelin S4 transport secretion periplasm | H+ [periplasm] + Salmochelin-S4 [periplasm] → H+ [cytosol] + Salmochelin-S4 [extracellular space] | several | - | - | -
Selenite transport via diffusion, cytosol | Selenite [extracellular space] ⇌ Selenite [cytosol] | several | - | - | -
Selenate transport via proton symport (periplasm) | 2 H+ [periplasm] + Selenate [periplasm] → 2 H+ [cytosol] + Selenate [cytosol] | several | - | k141_37_310 | -
Sulfate transport in via proton symport (periplasm to cytoplasm) | H+ [periplasm] + Sulfate [periplasm] → H+ [cytosol] + Sulfate [cytosol] | several | - | k141_11_71 | -
Sulfate transport via ABC system (periplasm) | ATP [cytosol] + H2O [cytosol] + Sulfate [periplasm] → ADP [cytosol] + H+ [cytosol] + Phosphate [cytosol] + Sulfate [cytosol] | several | 3.6.3.25 | k141_30_39 or k141_37_310 or k141_37_453 or k141_44_116 or k141_44_427 or k141_58_48 or (k141_44_116 and k141_44_427) | -
Thiosulfate transport via ABC system (periplasm) | ATP [cytosol] + H2O [cytosol] + Thiosulfate [periplasm] → ADP [cytosol] + H+ [cytosol] + Phosphate [cytosol] + Thiosulfate [cytosol] | several | 3.6.3.25 | k141_37_310 or k141_37_453 or k141_58_48 | -
Cadmium (Cd+2) ABC transporter (periplasm) | ATP [cytosol] + Cadmium [cytosol] + H2O [cytosol] → ADP [cytosol] + Cadmium [periplasm] + H+ [cytosol] + Phosphate [cytosol] | several | 3.6.3.3, 3.6.3.46 | k141_34_126 | -
Cadmium (+2) transport in via permease (no H+) | Cadmium [periplasm] → Cadmium [cytosol] | several | - | - | -
Cadmium (Cd+2) transport out via proton antiport (periplasm) | Cadmium [cytosol] + H+ [periplasm] → Cadmium [periplasm] + H+ [cytosol] | several | - | k141_14_47 | -
Chloride transport out via proton antiport (2:1) (periplasm) | 2 Chloride [cytosol] + H+ [periplasm] → 2 Chloride [periplasm] + H+ [cytosol] | several | - | k141_34_174 or k141_40_33 | -
Chloride ion transport in via diffusion (periplasm) | Chloride [periplasm] → Chloride [cytosol] | several | - | - | -
Cobalt (Co+2) ABC transporter (periplasm) | ATP [cytosol] + Co2+ [cytosol] + H2O [cytosol] → ADP [cytosol] + Co2+ [periplasm] + H+ [cytosol] + Phosphate [cytosol] | several | - | k141_34_126 or k141_45_30 | -
Cobalt II transport via ABC system periplasm I | ATP [cytosol] + Co2+ [periplasm] + H2O [cytosol] → ADP [cytosol] + Co2+ [cytosol] + H+ [cytosol] + Phosphate [cytosol] | several | - | k141_44_398 or k141_45_30 | -
Cobalt (Co+2) transport out via proton antiport (periplasm) | Co2+ [cytosol] + H+ [periplasm] → Co2+ [periplasm] + H+ [cytosol] | several | - | k141_14_47 | -
Potassium ABC transporter (periplasm) | ATP [cytosol] + H2O [cytosol] + Potassium [periplasm] → ADP [cytosol] + H+ [cytosol] + Potassium [cytosol] + Phosphate [cytosol] | several | 3.6.3.10, 3.6.3.12 | (k141_17_305 and k141_17_306) or (k141_17_305 and k141_17_306 and k141_17_307) or (k141_17_305 and k141_17_306 and k141_17_307 and k141_17_309) | -
Potassium transport out via proton antiport (periplasm) | H+ [periplasm] + Potassium [cytosol] → H+ [cytosol] + Potassium [periplasm] | several | - | k141_17_565 or k141_34_116 or k141_37_444 or k141_40_359 or k141_44_261 or k141_44_9 | -
Potassium transport in via proton symport (periplasm) | H+ [periplasm] + Potassium [periplasm] → H+ [cytosol] + Potassium [cytosol] | several | - | k141_17_574 or k141_34_171 or k141_40_329 or k141_44_259 or (k141_17_575 and k141_44_259) | -
Manganese (Mn+2) transport out via proton antiport (periplasm) | H+ [periplasm] + Manganese [cytosol] → H+ [cytosol] + Manganese [periplasm] | several | - | k141_14_47 | -
Manganese Mn2 transport via ABC system periplasm | ATP [cytosol] + H2O [cytosol] + Manganese [periplasm] → ADP [cytosol] + H+ [cytosol] + Manganese [cytosol] + Phosphate [cytosol] | several | 3.6.3.35 | k141_17_439 or k141_45_30 or k141_45_35 or (k141_17_439 and k141_49_6) | -
Nickle (Ni+2) ABC transporter (periplasm) | ATP [cytosol] + H2O [cytosol] + Nickel [cytosol] → ADP [cytosol] + H+ [cytosol] + Nickel [periplasm] + Phosphate [cytosol] | several | 3.6.3.24 | k141_34_126 | -
Nickel transport via ABC system (uptake, periplasm) | ATP [cytosol] + H2O [cytosol] + Nickel [periplasm] → ADP [cytosol] + H+ [cytosol] + Nickel [cytosol] + Phosphate [cytosol] | several | 3.6.3.24 | k141_17_31 or k141_29_49 or k141_45_30 | -
Nickle (Ni+2) transport out via proton antiport (periplasm) | H+ [periplasm] + Nickel [cytosol] → H+ [cytosol] + Nickel [periplasm] | several | - | k141_14_47 | -
Zinc (Zn+2) ABC transporter, efflux (periplasm) | ATP [cytosol] + H2O [cytosol] + Zinc [cytosol] → ADP [cytosol] + H+ [cytosol] + Phosphate [cytosol] + Zinc [periplasm] | several | 3.6.3.5 | k141_34_126 | -
Zinc (Zn+2) transport via ABC system (periplasm) | ATP [cytosol] + H2O [cytosol] + Zinc [periplasm] → ADP [cytosol] + H+ [cytosol] + Phosphate [cytosol] + Zinc [cytosol] | several | 3.6.3.5 | k141_37_254 or k141_45_30 or k141_49_209 or (k141_17_439 and k141_37_254) or (k141_17_439 and k141_45_13) or (k141_17_439 and k141_49_209) or (k141_17_439 and k141_49_6) | -
Zinc (Zn+2) transport out via proton antiport (periplasm) | H+ [periplasm] + Zinc [cytosol] → H+ [cytosol] + Zinc [periplasm] | several | - | k141_14_47 | -

Genes: k141_11_8, k141_34_126, k141_14_47, k141_34_174, k141_40_33, k141_45_30, k141_37_297, k141_44_398, k141_34_62, k141_14_170, k141_49_6, k141_34_194, k141_37_489, k141_44_225, k141_34_92, k141_17_305, k141_17_306, k141_17_307, k141_17_309, k141_17_574, k141_34_171, k141_40_329, k141_44_259, k141_17_575, k141_17_565, k141_34_116, k141_37_444, k141_40_359, k141_44_261, k141_44_9, k141_17_489, k141_29_49, k141_2_15, k141_40_326, k141_17_439, k141_45_35, k141_14_177, k141_17_188, k141_34_69, k141_17_31, k141_2_18, k141_44_115, k141_44_116, k141_44_117, k141_37_310, k141_11_71, k141_30_39, k141_37_453, k141_44_427, k141_58_48, k141_37_254, k141_49_209, k141_45_13